Primary bile acid biosynthesis in Loigolactobacillus backii
Subsystem of Lactobacillus backii strain TMW 1.1992 (Tjmoutinho/Lactobacillus), a genome-scale metabolic model of Loigolactobacillus backii. It holds 4 reactions and 3 genes.
The model file names no subsystems; reactions are grouped by the subsystem or pathway that their identifiers have in BiGG, VMH, KEGG or MetaCyc, so a group may be only a fragment of its pathway.

- H2O + Taurochenodeoxycholate <=> Taurine + Chenodiol in the cytosol. chenodeoxycholoyltaurine amidohydrolase (EC 3.5.1.24, 3.5.1.74), encoded by 375175_._22_._peg_._187 or 375175_._22_._peg_._313 or 375175_._22_._peg_._883.
- H2O + Taurocholate <=> Taurine + Cholate in the cytosol. Taurocholate amidohydrolase (EC 3.5.1.24), encoded by 375175_._22_._peg_._187 or 375175_._22_._peg_._313 or 375175_._22_._peg_._883.
- H2O + Glycocholate <=> Glycine + Cholate in the cytosol. Glycocholate amidohydrolase (EC 3.5.1.24), encoded by 375175_._22_._peg_._187 or 375175_._22_._peg_._313 or 375175_._22_._peg_._883.
- H2O + Glycochenodeoxycholate <=> Glycine + Chenodiol in the cytosol. Glycochenodeoxycholate amidohydrolase (EC 3.5.1.24), encoded by 375175_._22_._peg_._187 or 375175_._22_._peg_._313 or 375175_._22_._peg_._883.